Biotin metabolism in Haemophilus somnus (strain 2336)
Subsystem of Path2Models BMID000000141203, a genome-scale metabolic model of Haemophilus somnus (strain 2336). It holds 13 reactions and 9 genes.
The model assigns no subsystems; reactions are grouped by the KEGG pathway of their KEGG reaction, so a group may be only a fragment of its pathway. Arrows are two-way because the pipeline did not curate directions.

1. Biotinyl-5'-AMP:apo-[carboxylase] ligase (AMP-forming) (MNXR48741_i), EC 6.3.4.10, 6.3.4.11, 6.3.4.15, 6.3.4.9
   H(+) + AMP + Holo-[carboxylase] <-> biotinyl-5'-AMP + Apo-[carboxylase]  (intracellular)
   Genes: birA [HSM_0744]

2. biotin:CoA ligase (AMP-forming) (MNXR934_i), EC 6.2.1.11, 6.3.4.10, 6.3.4.11, 6.3.4.15, 6.3.4.9
   H(+) + ATP + biotin <-> diphosphate(3-) + biotinyl-5'-AMP  (intracellular)
   Genes: birA [HSM_0744]

3. dethiobiotin:sulfur sulfurtransferase (MNXR59220_i), EC 2.8.1.6
   2 H(+) + dethiobiotin(1-) + 2 S-adenosyl-L-methionine + 2 e(-) + a sulfur acceptor <-> biotin + 2 5'-deoxyadenosine + 2 L-methionine zwitterion  (intracellular)
   Genes: bioB [HSM_1485]

4. 3-hydroxyglutaryl-[acp]-methyl-ester:NADP+ oxidoreductase (MNXR61368_i), EC 1.1.1.100
   H(+) + NADPH + 3-Ketoglutaryl-[acp] methyl ester <-> NADP(+) + 3-Hydroxyglutaryl-[acp] methyl ester  (intracellular)
   Genes: fabG [HSM_0034] or fabG [HSM_1992]

5. 3-hydroxyglutaryl-[acp]-methyl-ester hydro-lyase (MNXR61369_i), EC 4.2.1.59
   H2O + Enoylglutaryl-[acp] methyl ester <-> 3-Hydroxyglutaryl-[acp] methyl ester  (intracellular)
   Genes: fabZ [HSM_0255]

6. glutaryl-[acp]-methyl-ester:NADP+ oxidoreductase (MNXR61370_i), EC 1.3.1.10
   H(+) + NADPH + Enoylglutaryl-[acp] methyl ester <-> NADP(+) + Glutaryl-[acp] methyl ester  (intracellular)
   Genes: HSM_RS05185 [HSM_1002]

7. glutaryl-[acp]-methyl-ester:malonyl-[acyl-carrier protein] C-acyltransferase (decarboxylating) (MNXR61371_i), EC 2.3.1.179, 2.3.1.41
   CO(2) + holo-[acyl-carrier protein] + 3-Ketopimeloyl-[acp] methyl ester <-> carboxyacetyl-[acyl-carrier protein] + Glutaryl-[acp] methyl ester  (intracellular)
   Genes: fabB [HSM_1005] or HSM_RS10260 [HSM_1990] or HSM_RS10275 [HSM_1993]

8. malonyl-[acyl-carrier protein]-methyl-ester:malonyl-[acyl-carrier protein] C-acyltransferase (MNXR61367_i), EC 2.3.1.179, 2.3.1.41
   CO(2) + holo-[acyl-carrier protein] + 3-Ketoglutaryl-[acp] methyl ester <-> carboxyacetyl-[acyl-carrier protein] + Malonyl-[acp] methyl ester  (intracellular)
   Genes: fabB [HSM_1005] or HSM_RS10260 [HSM_1990] or HSM_RS10275 [HSM_1993]

9. 3-hydroxypimeloyl-[acp]-methyl-ester:NADP+ oxidoreductase (MNXR61372_i), EC 1.1.1.100
   H(+) + NADPH + 3-Ketopimeloyl-[acp] methyl ester <-> NADP(+) + 3-Hydroxypimeloyl-[acp] methyl ester  (intracellular)
   Genes: fabG [HSM_0034] or fabG [HSM_1992]

10. 3-hydroxypimeloyl-[acp]-methyl-ester hydro-lyase (MNXR61373_i), EC 4.2.1.59
   H2O + Enoylpimeloyl-[acp] methyl ester <-> 3-Hydroxypimeloyl-[acp] methyl ester  (intracellular)
   Genes: fabZ [HSM_0255]

11. pimelyl-[acyl-carrier protein]-methyl-ester:NADP+ oxidoreductase (MNXR61374_i), EC 1.3.1.10
   H(+) + NADPH + Enoylpimeloyl-[acp] methyl ester <-> Pimelyl-[acyl-carrier protein] methyl ester + NADP(+)  (intracellular)
   Genes: HSM_RS05185 [HSM_1002]

12. S-Adenosyl-L-methionine:8-amino-7-oxononanoate aminotransferase (MNXR700_i), EC 2.6.1.62
   8-amino-7-oxononanoic acid zwitterion + S-adenosyl-L-methionine <-> 7,8-diaminononanoate cation + S-adenosyl-4-methylthio-2-oxobutanoate  (intracellular)
   Genes: MetaCyc_GHWT_1439_MONOMER

13. 7,8-Diaminononanoate:carbon-dioxide cyclo-ligase (MNXR1455_i), EC 6.3.3.3
   3 H(+) + dethiobiotin(1-) + ADP + phosphate <-> 7,8-diaminononanoate cation + CO(2) + ATP  (intracellular)

Genes: birA, bioB, fabG, fabZ, HSM_RS05185, fabB, HSM_RS10260, HSM_RS10275, MetaCyc_GHWT_1439_MONOMER